De Novo Triacylglycerol Biosynthesis TG(24:1(15Z)/22:0/22:6(4Z,7Z,10Z,13Z,16Z,19Z)) (PW174318)

Organism: Rattus norvegicus
Category: Metabolic
Propagated by homology from PW024729

Description
A triglyceride (TG, triacylglycerol, TAG, or triacylglyceride) is an ester derived from glycerol and three fatty acids. Triglycerides are the main constituents of body fat in humans and other animals, as well as vegetable fat. They are also present in the blood to enable the bidirectional transference of adipose fat and blood glucose from the liver, and are a major component of human skin oils. (Wikipedia) De novo biosynthesis of triglycerides is also known as the phosphatidic acid pathway, and it is mainly associated with the liver and adipose tissue. All membrane-localized enzymes are coloured dark green in the image. First, dihydroxyacetone phosphate (or glycerone phosphate) from glycolysis is used by the cytosolic enzyme glycerol-3-phosphate dehydrogenase [NAD(+)] to synthesize sn-glycerol 3-phosphate. Second, the mitochondrial outer membrane enzyme glycerol-3-phosphate acyltransferase esterifies an acyl-group to the sn-1 position of sn-glycerol 3-phosphate to form 1-acyl-sn-glycerol 3-phosphate (lysophosphatidic acid or LPA). The next three steps are localized to the endoplasmic reticulum membrane. The enzyme 1-acyl-sn-glycerol-3-phosphate acyltransferase converts LPA into phosphatidic acid (1,2-diacyl-sn-glycerol 3-phosphate) by esterifying an acyl-group to the sn-2 position of the glycerol backbone. Next, magnesium-dependent phosphatidate phosphatase catalyzes the conversion of phosphatidic acid into diacylglycerol. Last, the enzyme diacylglycerol O-acyltransferase synthesizes triacylglycerol from diacylglycerol and a fatty acyl-CoA.

Reactions among these elements
1. Dihydroxyacetone phosphate + NADH => Glycerol 3-phosphate + NAD; catalyst: Glycerol-3-phosphate dehydrogenase [NAD(+)], cytoplasmic
2. Nervonoyl-CoA + Glycerol 3-phosphate => Coenzyme A + LysoPA(24:1(15Z)/0:0); catalyst: Glycerol-3-phosphate acyltransferase (Gpat2)
3. LysoPA(24:1(15Z)/0:0) + Docosanoyl-CoA => Coenzyme A + PA(24:1(15Z)/22:0); catalyst: 1-Acyl-sn-glycerol-3-phosphate acyltransferase
4. PA(24:1(15Z)/22:0) + Water => DG(24:1(15Z)/22:0/0:0) + Phosphate; catalyst: Phosphatidate phosphatase
5. DG(24:1(15Z)/22:0/0:0) + Docosahexaenoyl-CoA => TG(24:1(15Z)/22:0/22:6(4Z,7Z,10Z,13Z,16Z,19Z)) + Coenzyme A; catalyst: Diacylglycerol O-acyltransferase

Proteins
Glycerol-3-phosphate dehydrogenase [NAD(+)], cytoplasmic (Gpd1, Q5I0F4)

Metabolites
Coenzyme A; DG(24:1(15Z)/22:0/0:0); Dihydroxyacetone phosphate; Docosahexaenoyl-CoA; Docosanoyl-CoA; Glycerol 3-phosphate; Hydrogen Ion; LysoPA(24:1(15Z)/0:0); NAD; NADH; Nervonoyl-CoA; PA(24:1(15Z)/22:0); Phosphate; TG(24:1(15Z)/22:0/22:6(4Z,7Z,10Z,13Z,16Z,19Z)); Water